A KEGG organism pathway
Organism: Synechocystis sp. PCC 6803 PCC-N (Prokaryotes > Bacteria > Cyanobacteriota > Synechocystis)
Derived from the reference map by orthology, which does not show that the pathway is active here.

## Reactions
* L-Tyrosine <=> 3-(4-Hydroxyphenyl)pyruvate. L-Tyrosine + 2-Oxoglutarate <=> 3-(4-Hydroxyphenyl)pyruvate + L-Glutamate (R00734, EC 2.6.1.1, 2.6.1.9). Catalysed by aspartate aminotransferase: aspC (SYNPCCN_2295); histidinol-phosphate aminotransferase: hisC (SYNPCCN_1284).
* 3-(4-Hydroxyphenyl)pyruvate => Homogentisate. 3-(4-Hydroxyphenyl)pyruvate + Oxygen <=> Homogentisate + CO2 (R02521, EC 1.13.11.27). Catalysed by 4-hydroxyphenylpyruvate dioxygenase: ppd (SYNPCCN_2599).
* Succinate semialdehyde => Succinate. Succinate semialdehyde + NAD+ + H2O <=> Succinate + NADH + H+ (R00713, EC 1.2.1.16). Catalysed by succinate-semialdehyde dehydrogenase / glutarate-semialdehyde dehydrogenase: gabD (SYNPCCN_2124).
* Succinate semialdehyde => Succinate. Succinate semialdehyde + NADP+ + H2O <=> Succinate + NADPH + H+ (R00714, EC 1.2.1.16, 1.2.1.79). Catalysed by succinate-semialdehyde dehydrogenase / glutarate-semialdehyde dehydrogenase: gabD.
* 3,4-Dihydroxyphenylethyleneglycol <=> 3,4-Dihydroxymandelaldehyde. 3,4-Dihydroxyphenylethyleneglycol + NAD+ <=> 3,4-Dihydroxymandelaldehyde + NADH + H+ (R04880, EC 1.1.1.1). Catalysed by S-(hydroxymethyl)glutathione dehydrogenase / alcohol dehydrogenase: sll0990 (SYNPCCN_0589).

Name of this pathway: Tyrosine metabolism - Synechocystis sp. PCC 6803 PCC-N
KEGG pathway sys00350
Class: Metabolism > Amino acid metabolism
